00966 - Glucosinolate biosynthesis in an organism or community that the file does not name
Subsystem of p-thermo_repair (HaijiaoShi/BIM), a genome-scale metabolic model of an organism or community that the file does not name. It holds 3 reactions and 1 gene.

- 4-Methyl-2-oxopentanoate + L-Glutamate → 2-Oxoglutarate + L-Leucine in the cytosol. L-Leucine:2-oxoglutarate aminotransferase (EC 2.6.1.6, 2.6.1.42), encoded by RTMO02713.
- 3-Methyl-2-oxobutanoic + L-Glutamate ⇌ 2-Oxoglutarate + L-Valine in the cytosol. L-Valine:2-oxoglutarate aminotransferase (EC 2.6.1.42), encoded by RTMO02713.
- (S)-3-Methyl-2-oxopentanoic + L-Glutamate ⇌ 2-Oxoglutarate + L-Isoleucine in the cytosol. L-Isoleucine:2-oxoglutarate aminotransferase (EC 2.6.1.42), encoded by RTMO02713.